One subsystem of EMBL GEMs Pseudomonas fluorescens F113, a genome-scale metabolic model of Pseudomonas fluorescens F113: 24 reactions and 5 genes.
The model file names no subsystems; reactions are grouped by the subsystem or pathway that their identifiers have in BiGG, VMH, KEGG or MetaCyc, so a group may be only a fragment of its pathway.

- (R)-3-Hydroxydecanoyl-[acyl-carrier protein] + Coenzyme A <=> Acyl carrier protein + (R)-Hydroxydecanoyl-CoA in the cytosol. 3 Hydroxyacyl ACPCoA Transacylase, encoded by WP_014337006.1.
- (R)-3-Hydroxydodecanoyl-[acyl-carrier protein] + Coenzyme A <=> Acyl carrier protein + (R)-3-Hydroxydodecanoyl-CoA in the cytosol. 3 Hydroxyacyl ACPCoA Transacylase, encoded by WP_014337006.1.
- (R)-3-Hydroxytetradecanoyl-[acyl-carrier protein] + Coenzyme A <=> Acyl carrier protein + (R)-3-hydroxytetradecanoyl-coa in the cytosol. 3 Hydroxyacyl ACPCoA Transacylase, encoded by WP_014337006.1.
- (R)-3-Hydroxyhexanoyl-[acyl-carrier protein] + Coenzyme A <=> Acyl carrier protein + (R)-Hydroxyhexanoyl-CoA in the cytosol. 3 Hydroxyacyl ACPCoA Transacylase, encoded by WP_014337006.1.
- (R)-3-Hydroxyoctanoyl-[acyl-carrier protein] + Coenzyme A <=> Acyl carrier protein + (R)-Hydroxyoctanoyl-CoA in the cytosol. 3 Hydroxyacyl ACPCoA Transacylase, encoded by WP_014337006.1.
- (R)-Hydroxyoctanoyl-CoA + Medium-chain length Polyhydroxyalkanoate growing. => Coenzyme A + C8:0-Medium-chain length Polyhydroxyalkanoate. in the cytosol. PHAPC80, encoded by WP_014336153.1 or WP_014336154.1.
- Coenzyme A + C8:0-Medium-chain length Polyhydroxyalkanoate. => (R)-Hydroxyoctanoyl-CoA + Medium-chain length Polyhydroxyalkanoate growing. in the cytosol. DPHAPC80, encoded by phaZ.
- 3-Oxooctanoyl-CoA + H+ + Nicotinamide adenine dinucleotide phosphate - reduced <=> Nicotinamide adenine dinucleotide phosphate + (R)-Hydroxyoctanoyl-CoA in the cytosol. 3R  3 Hydroxyacyl CoANADP oxidoreductase (EC 1.1.1.36), encoded by fabG.
- (R)-Hydroxydecanoyl-CoA + Medium-chain length Polyhydroxyalkanoate growing. => Coenzyme A + C10:0-Medium-chain length Polyhydroxyalkanoate. in the cytosol. PHAPC100, encoded by WP_014336153.1 or WP_014336154.1.
- Coenzyme A + C10:0-Medium-chain length Polyhydroxyalkanoate. => (R)-Hydroxydecanoyl-CoA + Medium-chain length Polyhydroxyalkanoate growing. in the cytosol. DPHAPC100, encoded by phaZ.
- 3-Oxodecanoyl-CoA + H+ + Nicotinamide adenine dinucleotide phosphate - reduced <=> Nicotinamide adenine dinucleotide phosphate + (R)-Hydroxydecanoyl-CoA in the cytosol. 3R  3 Hydroxyacyl CoANADP oxidoreductase (EC 1.1.1.36), encoded by fabG.
- (R)-3-Hydroxydodecanoyl-CoA + Medium-chain length Polyhydroxyalkanoate growing. => Coenzyme A + C12:0-Medium-chain length Polyhydroxyalkanoate. in the cytosol. PHAPC120, encoded by WP_014336153.1 or WP_014336154.1.
- Coenzyme A + C12:0-Medium-chain length Polyhydroxyalkanoate. => (R)-3-Hydroxydodecanoyl-CoA + Medium-chain length Polyhydroxyalkanoate growing. in the cytosol. DPHAPC120, encoded by phaZ.
- 3-Oxododecanoyl-CoA + H+ + Nicotinamide adenine dinucleotide phosphate - reduced <=> Nicotinamide adenine dinucleotide phosphate + (R)-3-Hydroxydodecanoyl-CoA in the cytosol. R  Hydroxyacyl CoANADP oxidoreductase, encoded by fabG.
- (R)-Hydroxydodecanoyl-5-en-CoA + Medium-chain length Polyhydroxyalkanoate growing. => Coenzyme A + C12:1-Medium-chain length Polyhydroxyalkanoate. in the cytosol. PHAPC121, encoded by WP_014336153.1 or WP_014336154.1.
- Coenzyme A + C12:1-Medium-chain length Polyhydroxyalkanoate. => (R)-Hydroxydodecanoyl-5-en-CoA + Medium-chain length Polyhydroxyalkanoate growing. in the cytosol. DPHAPC121, encoded by phaZ.
- (R)-3-hydroxytetradecanoyl-coa + Medium-chain length Polyhydroxyalkanoate growing. => Coenzyme A + C14:0-Medium-chain length Polyhydroxyalkanoate. in the cytosol. PHAPC140, encoded by WP_014336153.1 or WP_014336154.1.
- Coenzyme A + C14:0-Medium-chain length Polyhydroxyalkanoate. => (R)-3-hydroxytetradecanoyl-coa + Medium-chain length Polyhydroxyalkanoate growing. in the cytosol. DPHAPC140, encoded by phaZ.
- 3-Oxotetradecanoyl-CoA + H+ + Nicotinamide adenine dinucleotide phosphate - reduced <=> Nicotinamide adenine dinucleotide phosphate + (R)-3-hydroxytetradecanoyl-coa in the cytosol. 3R  3 Hydroxyacyl CoANADP oxidoreductase (EC 1.1.1.36), encoded by fabG.
- (R)-3-hydroxy-cis-myristol-7-eoyl-CoA + Medium-chain length Polyhydroxyalkanoate growing. => Coenzyme A + C14:1-Medium-chain length Polyhydroxyalkanoate. in the cytosol. PHAPC141, encoded by WP_014336153.1 or WP_014336154.1.
- Coenzyme A + C14:1-Medium-chain length Polyhydroxyalkanoate. => (R)-3-hydroxy-cis-myristol-7-eoyl-CoA + Medium-chain length Polyhydroxyalkanoate growing. in the cytosol. DPHAPC141, encoded by phaZ.
- (R)-Hydroxyhexanoyl-CoA + Medium-chain length Polyhydroxyalkanoate growing. => Coenzyme A + C6:0-Medium-chain length Polyhydroxyalkanoate in the cytosol. PHAPC60, encoded by WP_014336153.1 or WP_014336154.1.
- Coenzyme A + C6:0-Medium-chain length Polyhydroxyalkanoate => (R)-Hydroxyhexanoyl-CoA + Medium-chain length Polyhydroxyalkanoate growing. in the cytosol. DPHAPC60, encoded by phaZ.
- 3-Oxohexanoyl-CoA + H+ + Nicotinamide adenine dinucleotide phosphate - reduced <=> Nicotinamide adenine dinucleotide phosphate + (R)-Hydroxyhexanoyl-CoA in the cytosol. 3R  3 Hydroxyacyl CoANADP oxidoreductase (EC 1.1.1.36), encoded by fabG.

Genes: WP_014337006.1, phaZ, WP_014336153.1, WP_014336154.1, fabG

Subsystem: PHAs Metabolism